One subsystem of KBase model GCF_000022905.1, a genome-scale metabolic model of Corynebacterium aurimucosum ATCC 700975: 72 reactions and 8 genes.
The model file names no subsystems; reactions are grouped by the subsystem or pathway that their identifiers have in BiGG, VMH, KEGG or MetaCyc, so a group may be only a fragment of its pathway.

1. Lysophospholipase L1 (2-acylglycerophosphoethanolamine, n-C16:1) (periplasm), EC 3.1.1.5
   H2O + 1-Acyl-sn-glycero-3-phosphoethanolamine hexadec-9-enoyl <=> H+ + Glycerophosphoethanolamine + hexadecenoate  (cytosol)
   Genes: CAURI_RS08065

2. Lysophospholipase L2 (2-acylglycerophosphoethanolamine, n-C12:0), EC 3.1.1.5
   H2O + 2-Acyl-sn-glycero-3-phosphoethanolamine dodecanoyl <=> H+ + Glycerophosphoethanolamine + ddca  (cytosol)
   Genes: CAURI_RS08065

3. Lysophospholipase L1 (2-acylglycerophosphoethanolamine, n-C18:1) (periplasm), EC 3.1.1.5
   H2O + L-2-Lysophosphatidylethanolamine <=> H+ + Glycerophosphoethanolamine + octadecenoate  (cytosol)
   Genes: CAURI_RS08065

4. Lysophospholipase L2 (2-acylglycerophosphoethanolamine, n-C16:0), EC 3.1.1.5
   H2O + 2-Acyl-sn-glycero-3-phosphoethanolamine (n-C16:0) <=> H+ + Palmitate + Glycerophosphoethanolamine  (cytosol)
   Genes: CAURI_RS08065

5. Lysophospholipase L1 (2-acylglycerophosphotidate, n-C16:0) (periplasm), EC 3.1.1.5
   H2O + 1-hexadecanoyl-sn-glycerol 3-phosphate <=> 2 H+ + Glycerol-3-phosphate + Palmitate  (cytosol)
   Genes: CAURI_RS08065

6. Lysophospholipase L2 (2-acylglycerophosphotidate, n-C12:0), EC 3.1.1.5
   H2O + 2-dodecanoyl-sn-glycerol 3-phosphate <=> 2 H+ + Glycerol-3-phosphate + ddca  (cytosol)
   Genes: CAURI_RS08065

7. Lysophospholipase L1 (2-acylglycerophosphotidate, n-C12:0) (periplasm), EC 3.1.1.5
   H2O + 1-dodecanoyl-sn-glycerol 3-phosphate <=> H+ + Glycerol-3-phosphate + ddca  (cytosol)
   Genes: CAURI_RS08065

8. Lysophospholipase L2 (2-acylglycerophosphotidate, n-C18:1), EC 3.1.1.5
   H2O + 2-octadec-11-enoyl-sn-glycerol 3-phosphate <=> 2 H+ + Glycerol-3-phosphate + octadecenoate  (cytosol)
   Genes: CAURI_RS08065

9. Lysophospholipase L1 (2-acylglycerophosphotidate, n-C18:1) (periplasm), EC 3.1.1.5
   H2O + 1-octadec-11-enoyl-sn-glycerol 3-phosphate <=> 2 H+ + Glycerol-3-phosphate + octadecenoate  (cytosol)
   Genes: CAURI_RS08065

10. sn-Glycerol-3-phosphate:NADP+ 2-oxidoreductase, EC 1.1.1.94
   NADP + Glycerol-3-phosphate <=> NADPH + H+ + Glycerone-phosphate  (cytosol)
   Genes: CAURI_RS06065
   KEGG R00844

11. sn-Glycerol-3-phosphate:NAD+ 2-oxidoreductase, EC 1.1.1.8, 1.1.1.94
   NAD + Glycerol-3-phosphate <=> NADH + H+ + Glycerone-phosphate  (cytosol)
   Genes: CAURI_RS06065
   KEGG R00842

12. Phosphatidylglycerol synthase (n-C16:0), EC 2.7.8.5
   Glycerol-3-phosphate + CDP-1,2-dihexadecanoylglycerol <=> CMP + Phosphatidylglycerophosphate dihexadecanoyl  (cytosol)
   Genes: pgsA [CAURI_RS07470] and pgsA [CAURI_RS07895]

13. Phosphatidylglycerol synthase (n-C18:1), EC 2.7.8.5
   Glycerol-3-phosphate + CDP-1,2-dioctadec-11-enoylglycerol <=> CMP + Phosphatidylglycerophosphate dioctadec-11-enoyl  (cytosol)
   Genes: pgsA [CAURI_RS07470] and pgsA [CAURI_RS07895]

14. Lysophospholipase L2 (2-acylglycerophosphotidate, n-C18:0), EC 3.1.1.5
   H2O + 2-octadecanoyl-sn-glycerol 3-phosphate <=> 2 H+ + Glycerol-3-phosphate + ocdca  (cytosol)
   Genes: CAURI_RS08065

15. Lysophospholipase L1 (2-acylglycerophosphotidate, n-C18:0) (periplasm), EC 3.1.1.5
   H2O + 1-octadecanoyl-sn-glycerol 3-phosphate <=> H+ + Glycerol-3-phosphate + ocdca  (cytosol)
   Genes: CAURI_RS08065

16. Lysophospholipase L2 (2-acylglycerophosphotidate, n-C16:1), EC 3.1.1.5
   H2O + 2-hexadec-9-enoyl-sn-glycerol 3-phosphate <=> 2 H+ + Glycerol-3-phosphate + hexadecenoate  (cytosol)
   Genes: CAURI_RS08065

17. Phosphatidylglycerol synthase (n-C18:0), EC 2.7.8.5
   Glycerol-3-phosphate + CDP-1,2-dioctadecanoylglycerol <=> CMP + Phosphatidylglycerophosphate dioctadecanoyl  (cytosol)
   Genes: pgsA [CAURI_RS07470] and pgsA [CAURI_RS07895]

18. phosphatidylglycerol phosphate phosphatase (n-C18:0), EC 3.1.3.27
   H2O + Phosphatidylglycerophosphate dioctadecanoyl => Phosphate + H+ + Phosphatidylglycerol dioctadecanoyl  (cytosol)

19. Lysophospholipase L2 (2-acylglycerophosphotidate, n-C16:0), EC 3.1.1.5
   H2O + 2-hexadecanoyl-sn-glycerol 3-phosphate <=> 2 H+ + Glycerol-3-phosphate + Palmitate  (cytosol)
   Genes: CAURI_RS08065

20. Phosphatidylglycerol synthase (n-C14:1), EC 2.7.8.5
   Glycerol-3-phosphate + CDP-1,2-ditetradec-7-enoylglycerol <=> CMP + Phosphatidylglycerophosphate ditetradec-7-enoyl  (cytosol)
   Genes: pgsA [CAURI_RS07470] and pgsA [CAURI_RS07895]

21. CTP:sn-glycerol-3-phosphate cytidylyltransferase, EC 2.7.7.39
   CTP + Glycerol-3-phosphate <=> PPi + CDPglycerol  (cytosol)
   Genes: CAURI_RS02205
   KEGG R00856

22. Lysophospholipase L2 (2-acylglycerophosphotidate, n-C14:0), EC 3.1.1.5
   H2O + 2-tetradecanoyl-sn-glycerol 3-phosphate <=> 2 H+ + Glycerol-3-phosphate + Myristic acid  (cytosol)
   Genes: CAURI_RS08065

23. Phosphatidylglycerol synthase (n-C14:0), EC 2.7.8.5
   Glycerol-3-phosphate + CDP-1,2-ditetradecanoylglycerol <=> CMP + Phosphatidylglycerophosphate ditetradecanoyl  (cytosol)
   Genes: pgsA [CAURI_RS07470] and pgsA [CAURI_RS07895]

24. Lysophospholipase L1 (2-acylglycerophosphotidate, n-C16:1) (periplasm), EC 3.1.1.5
   H2O + 1-hexadec-9-enoyl-sn-glycerol 3-phosphate <=> 2 H+ + Glycerol-3-phosphate + hexadecenoate  (cytosol)
   Genes: CAURI_RS08065

25. Lysophospholipase L1 (2-acylglycerophosphotidate, n-C14:0) (periplasm), EC 3.1.1.5
   H2O + 1-tetradecanoyl-sn-glycerol 3-phosphate <=> H+ + Glycerol-3-phosphate + Myristic acid  (cytosol)
   Genes: CAURI_RS08065

26. Phosphatidylglycerol synthase (n-C12:0), EC 2.7.8.5
   Glycerol-3-phosphate + CDP-1,2-didodecanoylglycerol <=> CMP + Phosphatidylglycerophosphate didodecanoyl  (cytosol)
   Genes: pgsA [CAURI_RS07470] and pgsA [CAURI_RS07895]

27. Phosphatidylglycerol synthase (n-C16:1), EC 2.7.8.5
   Glycerol-3-phosphate + CDP-1,2-dihexadec-9-enoylglycerol <=> CMP + Phosphatidylglycerophosphate dihexadec-9-enoyl  (cytosol)
   Genes: pgsA [CAURI_RS07470] and pgsA [CAURI_RS07895]

28. Lysophospholipase L2 (2-acylglycerophosphoethanolamine, n-C14:0), EC 3.1.1.5
   H2O + 2-Acyl-sn-glycero-3-phosphoethanolamine tetradecanoyl <=> H+ + Glycerophosphoethanolamine + Myristic acid  (cytosol)
   Genes: CAURI_RS08065

29. Lysophospholipase L2 (2-acylglycerophosphoethanolamine, n-C18:1), EC 3.1.1.5
   H2O + 2-Acyl-sn-glycero-3-phosphoethanolamine octadec-11-enoyl <=> H+ + Glycerophosphoethanolamine + octadecenoate  (cytosol)
   Genes: CAURI_RS08065

30. Lysophospholipase L2 (2-acylglycerophosphoethanolamine, n-C18:0), EC 3.1.1.5
   H2O + 2-Acyl-sn-glycero-3-phosphoethanolamine (n-C18:0) <=> H+ + Glycerophosphoethanolamine + ocdca  (cytosol)
   Genes: CAURI_RS08065

31. Lysophospholipase L1 (2-acylglycerophosphoethanolamine, n-C14:0) (periplasm), EC 3.1.1.5
   H2O + 1-Acyl-sn-glycero-3-phosphoethanolamine tetradecanoyl <=> H+ + Glycerophosphoethanolamine + Myristic acid  (cytosol)
   Genes: CAURI_RS08065

32. Lysophospholipase L1 (2-acylglycerophosphoethanolamine, n-C12:0) (periplasm), EC 3.1.1.5
   H2O + 1-Acyl-sn-glycero-3-phosphoethanolamine dodecanoyl <=> H+ + Glycerophosphoethanolamine + ddca  (cytosol)
   Genes: CAURI_RS08065

33. sn-Glycero-3-phosphoethanolamine glycerophosphohydrolase, EC 3.1.4.2, 3.1.4.46
   H2O + Glycerophosphoethanolamine => H+ + Glycerol-3-phosphate + Aminoethanol  (cytosol)
   Genes: CAURI_RS12545
   KEGG R01470

34. Lysophospholipase L1 (2-acylglycerophosphoethanolamine, n-C16:0) (periplasm), EC 3.1.1.5
   H2O + 1-Acyl-sn-glycero-3-phosphoethanolamine hexadecanoyl <=> H+ + Palmitate + Glycerophosphoethanolamine  (cytosol)
   Genes: CAURI_RS08065

35. Lysophospholipase L1 (2-acylglycerophosphoglycerol, n-C16:0) (periplasm), EC 3.1.1.5
   H2O + 1-Acyl-sn-glycero-3-phosphoglycerol hexadecanoyl <=> H+ + Palmitate + Glycerophosphoglycerol  (cytosol)
   Genes: CAURI_RS08065

36. Lysophospholipase L2 (2-acylglycerophosphoglycerol, n-C16:0), EC 3.1.1.5
   H2O + 2-Acyl-sn-glycero-3-phosphoglycerol hexadecanoyl <=> H+ + Palmitate + Glycerophosphoglycerol  (cytosol)
   Genes: CAURI_RS08065

37. Glycerophosphodiester phosphodiesterase (Glycerophosphoglycerol), EC 3.1.4.46
   H2O + Glycerophosphoglycerol => H+ + Glycerol-3-phosphate + Glycerol  (cytosol)
   Genes: CAURI_RS12545

38. Lysophospholipase L1 (2-acylglycerophosphoglycerol, n-C16:1) (periplasm), EC 3.1.1.5
   H2O + 1-Acyl-sn-glycero-3-phosphoglycerol hexadec-9-enoyl <=> H+ + Glycerophosphoglycerol + hexadecenoate  (cytosol)
   Genes: CAURI_RS08065

39. Lysophospholipase L2 (2-acylglycerophosphoglycerol, n-C12:0), EC 3.1.1.5
   H2O + 2-Acyl-sn-glycero-3-phosphoglycerol dodecanoyl <=> H+ + ddca + Glycerophosphoglycerol  (cytosol)
   Genes: CAURI_RS08065

40. Lysophospholipase L1 (2-acylglycerophosphoglycerol, n-C12:0) (periplasm), EC 3.1.1.5
   H2O + 1-Acyl-sn-glycero-3-phosphoglycerol dodecanoyl <=> H+ + ddca + Glycerophosphoglycerol  (cytosol)
   Genes: CAURI_RS08065

41. Lysophospholipase L1 (2-acylglycerophosphoglycerol, n-C18:0) (periplasm), EC 3.1.1.5
   H2O + 1-Acyl-sn-glycero-3-phosphoglycerol octadecanoyl <=> H+ + ocdca + Glycerophosphoglycerol  (cytosol)
   Genes: CAURI_RS08065

42. Lysophospholipase L2 (2-acylglycerophosphoglycerol, n-C18:0), EC 3.1.1.5
   H2O + 2-Acyl-sn-glycero-3-phosphoglycerol octadecanoyl <=> H+ + ocdca + Glycerophosphoglycerol  (cytosol)
   Genes: CAURI_RS08065

43. Lysophospholipase L1 (2-acylglycerophosphoglycerol, n-C14:1) (periplasm), EC 3.1.1.5
   H2O + 1-Acyl-sn-glycero-3-phosphoglycerol tetradec-7-enoyl <=> H+ + Glycerophosphoglycerol + tetradecenoate  (cytosol)
   Genes: CAURI_RS08065

44. Lysophospholipase L2 (2-acylglycerophosphoglycerol, n-C14:0), EC 3.1.1.5
   H2O + 2-Acyl-sn-glycero-3-phosphoglycerol tetradecanoyl <=> H+ + Glycerophosphoglycerol + Myristic acid  (cytosol)
   Genes: CAURI_RS08065

45. Lysophospholipase L2 (2-acylglycerophosphoglycerol, n-C18:1), EC 3.1.1.5
   H2O + 2-Acyl-sn-glycero-3-phosphoglycerol octadec-11-enoyl <=> H+ + Glycerophosphoglycerol + octadecenoate  (cytosol)
   Genes: CAURI_RS08065

46. Lysophospholipase L1 (2-acylglycerophosphoglycerol, n-C14:0) (periplasm), EC 3.1.1.5
   H2O + 1-Acyl-sn-glycero-3-phosphoglycerol tetradecanoyl <=> H+ + Glycerophosphoglycerol + Myristic acid  (cytosol)
   Genes: CAURI_RS08065

47. Lysophospholipase L1 (2-acylglycerophosphoglycerol, n-C18:1) (periplasm), EC 3.1.1.5
   H2O + 1-Acyl-sn-glycero-3-phosphoglycerol octadec-11-enoyl <=> H+ + Glycerophosphoglycerol + octadecenoate  (cytosol)
   Genes: CAURI_RS08065

48. Lysophospholipase L2 (2-acylglycerophosphoglycerol, n-C16:1), EC 3.1.1.5
   H2O + 2-Acyl-sn-glycero-3-phosphoglycerol hexadec-9-enoyl <=> H+ + Glycerophosphoglycerol + hexadecenoate  (cytosol)
   Genes: CAURI_RS08065

49. Lysophospholipase L2 (2-acylglycerophosphoethanolamine, n-C16:1), EC 3.1.1.5
   H2O + 2-Acyl-sn-glycero-3-phosphoethanolamine hexadec-9-enoyl <=> H+ + Glycerophosphoethanolamine + hexadecenoate  (cytosol)
   Genes: CAURI_RS08065

50. Lysophospholipase L1 (2-acylglycerophosphoethanolamine, n-C14:1) (periplasm), EC 3.1.1.5
   H2O + 1-Acyl-sn-glycero-3-phosphoethanolamine tetradec-7-enoyl <=> H+ + Glycerophosphoethanolamine + tetradecenoate  (cytosol)
   Genes: CAURI_RS08065

51. 1-tetradecanoyl-sn-glycerol 3-phosphate O-acyltransferase (n-C14:0), EC 2.3.1.51
   H+ + Myristoyl-ACP + 1-tetradecanoyl-sn-glycerol 3-phosphate => ACP + 1,2-ditetradecanoyl-sn-glycerol 3-phosphate  (cytosol)
   Genes: CAURI_RS12490 and CAURI_RS08805

52. 1-octadecanoyl-sn-glycerol 3-phosphate O-acyltransferase (n-C18:0), EC 2.3.1.51
   2 H+ + Octadecanoyl-ACP + 1-octadecanoyl-sn-glycerol 3-phosphate <=> ACP + 1,2-dioctadecanoyl-sn-glycerol 3-phosphate  (cytosol)
   Genes: CAURI_RS12490 and CAURI_RS08805

53. CDP-diacylglycerol synthetase (n-C18:0), EC 2.7.7.41
   CTP + 1,2-dioctadecanoyl-sn-glycerol 3-phosphate <=> PPi + H+ + CDP-1,2-dioctadecanoylglycerol  (cytosol)
   Genes: CAURI_RS08145

54. Phosphatidylserine syntase (n-C18:0), EC 2.7.8.8
   L-Serine + CDP-1,2-dioctadecanoylglycerol => CMP + 2 H+ + phosphatidylserine dioctadecanoyl  (cytosol)

55. Phosphatidylserine decarboxylase (n-C18:0), EC 4.1.1.65
   2 H+ + phosphatidylserine dioctadecanoyl => CO2 + phosphatidylethanolamine dioctadecanoyl  (cytosol)

56. CDP-diacylglycerol synthetase (n-C14:0), EC 2.7.7.41
   CTP + 1,2-ditetradecanoyl-sn-glycerol 3-phosphate <=> PPi + H+ + CDP-1,2-ditetradecanoylglycerol  (cytosol)
   Genes: CAURI_RS08145

57. 1-tetradecanoyl-sn-glycerol 3-phosphate O-acyltransferase (n-C12:0), EC 2.3.1.51
   H+ + Dodecanoyl-ACP + 1-dodecanoyl-sn-glycerol 3-phosphate => ACP + 1,2-didodecanoyl-sn-glycerol 3-phosphate  (cytosol)
   Genes: CAURI_RS12490 and CAURI_RS08805

58. CDP-diacylglycerol synthetase (n-C12:0), EC 2.7.7.41
   CTP + 1,2-didodecanoyl-sn-glycerol 3-phosphate <=> PPi + H+ + CDP-1,2-didodecanoylglycerol  (cytosol)
   Genes: CAURI_RS08145

59. sn-Glycero-3-phosphocholine glycerophosphohydrolase, EC 3.1.4.2, 3.1.4.46
   H2O + Glycerophosphocholine => H+ + Glycerol-3-phosphate + Choline  (cytosol)
   Genes: CAURI_RS12545
   KEGG R01030

60. 1-hexadecanoyl-sn-glycerol 3-phosphate O-acyltransferase (n-C16:0), EC 2.3.1.51
   H+ + Palmitoyl-ACP + 1-hexadecanoyl-sn-glycerol 3-phosphate => ACP + 1,2-dihexadecanoyl-sn-glycerol 3-phosphate  (cytosol)
   Genes: CAURI_RS12490 and CAURI_RS08805

61. CDP-diacylglycerol synthetase (n-C16:0), EC 2.7.7.41
   CTP + 1,2-dihexadecanoyl-sn-glycerol 3-phosphate <=> PPi + H+ + CDP-1,2-dihexadecanoylglycerol  (cytosol)
   Genes: CAURI_RS08145

62. Lysophospholipase L1 (2-acylglycerophosphotidate, n-C14:1) (periplasm), EC 3.1.1.5
   H2O + 1-tetradec-7-enoyl-sn-glycerol 3-phosphate => 2 H+ + Glycerol-3-phosphate + tetradecenoate  (cytosol)
   Genes: CAURI_RS08065

63. 1-tetradec-7-enoyl-sn-glycerol 3-phosphate O-acyltransferase (n-C14:1), EC 2.3.1.51
   H+ + Tetradecenoyl-ACP + 1-tetradec-7-enoyl-sn-glycerol 3-phosphate => ACP + 1,2-ditetradec-7-enoyl-sn-glycerol 3-phosphate  (cytosol)
   Genes: CAURI_RS12490 and CAURI_RS08805

64. CDP-diacylglycerol synthetase (n-C14:1), EC 2.7.7.41
   CTP + 1,2-ditetradec-7-enoyl-sn-glycerol 3-phosphate <=> PPi + H+ + CDP-1,2-ditetradec-7-enoylglycerol  (cytosol)
   Genes: CAURI_RS08145

65. Lysophospholipase L2 (2-acylglycerophosphoglycerol, n-C14:1), EC 3.1.1.5
   H2O + 2-Acyl-sn-glycero-3-phosphoglycerol tetradec-7-enoyl => H+ + Glycerophosphoglycerol + tetradecenoate  (cytosol)
   Genes: CAURI_RS08065

66. 1-octadec-7-enoyl-sn-glycerol 3-phosphate O-acyltransferase (n-C18:1), EC 2.3.1.51
   H+ + Octadecenoyl-ACP + 1-octadec-11-enoyl-sn-glycerol 3-phosphate => ACP + 1,2-dioctadec-11-enoyl-sn-glycerol 3-phosphate  (cytosol)
   Genes: CAURI_RS12490 and CAURI_RS08805

67. CDP-diacylglycerol synthetase (n-C18:1), EC 2.7.7.41
   CTP + 1,2-dioctadec-11-enoyl-sn-glycerol 3-phosphate <=> PPi + H+ + CDP-1,2-dioctadec-11-enoylglycerol  (cytosol)
   Genes: CAURI_RS08145

68. Lysophospholipase L2 (2-acylglycerophosphoethanolamine, n-C14:1), EC 3.1.1.5
   H2O + 2-Acyl-sn-glycero-3-phosphoethanolamine tetradec-7-enoyl => H+ + Glycerophosphoethanolamine + tetradecenoate  (cytosol)
   Genes: CAURI_RS08065

69. 1-hexadec-7-enoyl-sn-glycerol 3-phosphate O-acyltransferase (n-C16:1), EC 2.3.1.51
   H+ + Hexadecenoyl-ACP + 1-hexadec-9-enoyl-sn-glycerol 3-phosphate => ACP + 1,2-dihexadec-9-enoyl-sn-glycerol 3-phosphate  (cytosol)
   Genes: CAURI_RS12490 and CAURI_RS08805

70. CDP-diacylglycerol synthetase (n-C16:1), EC 2.7.7.41
   CTP + 1,2-dihexadec-9-enoyl-sn-glycerol 3-phosphate <=> PPi + H+ + CDP-1,2-dihexadec-9-enoylglycerol  (cytosol)
   Genes: CAURI_RS08145

71. Lysophospholipase L1 (2-acylglycerophosphoethanolamine, n-C18:0) (periplasm), EC 3.1.1.5
   H2O + H+ + L-2-Lysophosphatidylethanolamine => Glycerophosphoethanolamine + ocdca  (cytosol)
   Genes: CAURI_RS08065

72. Lysophospholipase L2 (2-acylglycerophosphotidate, n-C14:1), EC 3.1.1.5
   H2O + 2-tetradec-7-enoyl-sn-glycerol 3-phosphate => 2 H+ + Glycerol-3-phosphate + tetradecenoate  (cytosol)
   Genes: CAURI_RS08065

Genes: CAURI_RS08065, CAURI_RS12490, CAURI_RS08805, CAURI_RS08145, CAURI_RS12545, CAURI_RS06065, pgsA, CAURI_RS02205

Subsystem: Glycerophospholipid metabolism